VcorneaeATCC50505 (maureencarey/paradigm): Cysteine Metabolism
Organism: an organism or community that the file does not name
4 reactions and 6 genes.
The model file names no subsystems; reactions are grouped by the subsystem or pathway that their identifiers have in BiGG, VMH, KEGG or MetaCyc, so a group may be only a fragment of its pathway.

1. Alanyl aminopeptidase (cys-gly), EC 3.4.11.2, 3.4.13.-, 3.4.11.1, 3.4.13.18, 3.4.11.23
   Cys Gly + H2O → L-Cysteine + Glycine  (cytoplasm)
   Genes: VICG_00934-t26_1-p1 or VICG_00957-t26_1-p1 or VICG_01187-t26_1-p1

2. Sulfate adenyltransferase, EC 2.7.7.4
   ATP + GTP + H2O + Sulfate → Adenosine 5'-phosphosulfate + GDP + Phosphate + Diphosphate  (cytoplasm)
   Genes: VICG_00784-t26_1-p1 or VICG_01079-t26_1-p1

3. Adenylyl-sulfate kinase, EC 2.7.1.25
   Adenosine 5'-phosphosulfate + ATP → ADP + H+ + 3'-Phosphoadenylyl sulfate  (cytoplasm)
   Genes: VICG_00163-t26_1-p1

4. 3',5'-bisphosphate nucleotidase, EC 3.1.3.7, 3.1.3.97
   H2O + Adenosine 3',5'-bisphosphate → AMP + Phosphate  (cytoplasm)